One subsystem of AGORA2 Propionibacterium freudenreichii subsp shermanii CIRM BIA1, a genome-scale metabolic model of Propionibacterium freudenreichii subsp shermanii CIRM BIA1, version 2.01: 11 reactions and 11 genes.
Reactions are grouped by the subsystem they have in other AGORA2 strains.

1. adenylsuccinate lyase, EC 4.3.2.2
   N6-(1,2-Dicarboxyethyl)-AMP <=> AMP + Fumarate  (cytoplasm)
   Genes: g.3231.peg.1132

2. adenylosuccinate lyase, EC 4.3.2.2
   (S)-2-[5-Amino-1-(5-phospho-D-ribosyl)imidazole-4-carboxamido]succinate <=> 5-Amino-1-(5-Phospho-D-ribosyl)imidazole-4-carboxamide + Fumarate  (cytoplasm)
   Genes: g.3231.peg.1132

3. Phosphoribosylaminoimidazolecarboxamide Formyltransferase, EC 2.1.2.3
   10-Formyltetrahydrofolate + 5-Amino-1-(5-Phospho-D-ribosyl)imidazole-4-carboxamide <=> 5-Formamido-1-(5-phospho-D-ribosyl)imidazole-4-carboxamide + 5,6,7,8-Tetrahydrofolate  (cytoplasm)
   Genes: 754252.3.687_12.peg

4. IMP Cyclohydrolase, EC 2.1.2.3, 3.5.4.10
   Water + IMP <=> 5-Formamido-1-(5-phospho-D-ribosyl)imidazole-4-carboxamide  (cytoplasm)
   Genes: 754252.3.687_12.peg

5. Glutamine Phosphoribosyldiphosphate Amidotransferase, EC 2.4.2.14
   L-glutamine + Water + 5-Phospho-alpha-D-ribose 1-diphosphate => L-glutamate + Diphosphate + 5-Phospho-beta-D-ribosylamine  (cytoplasm)
   Genes: 754252.3.484.peg

6. phosphoribosylglycinamide synthetase, EC 6.3.4.13
   ATP + Glycine + 5-Phospho-beta-D-ribosylamine => ADP + N1-(5-Phospho-D-ribosyl)glycinamide + proton + hydrogenphosphate  (cytoplasm)
   Genes: 754252.3.405.peg

7. phosphoribosylglycinamide formyltransferase, irreversible, EC 2.1.2.2
   10-Formyltetrahydrofolate + N1-(5-Phospho-D-ribosyl)glycinamide => N2-Formyl-N1-(5-phospho-D-ribosyl)glycinamide + proton + 5,6,7,8-Tetrahydrofolate  (cytoplasm)
   Genes: 754252.3.685_3.peg

8. Phosphoribosylformylglycinamidine Synthase, EC 6.3.5.3
   ATP + N2-Formyl-N1-(5-phospho-D-ribosyl)glycinamide + L-glutamine + Water => ADP + 2-(Formamido)-N1-(5-phospho-D-ribosyl)acetamidine + L-glutamate + proton + hydrogenphosphate  (cytoplasm)
   Genes: 754252.3.409_7.peg or 754252.3.410_6.peg or 754252.3.476_5.peg

9. phosphoribosylaminoimidazole synthase, EC 6.3.3.1
   ATP + 2-(Formamido)-N1-(5-phospho-D-ribosyl)acetamidine => ADP + 5-amino-1-(5-phospho-D-ribosyl)imidazole + 2 proton + hydrogenphosphate  (cytoplasm)
   Genes: 754252.3.485_8.peg

10. Phosphoribosylaminoimidazole carboxylase, EC 4.1.1.21
   5-amino-1-(5-phospho-D-ribosyl)imidazole + ATP + Bicarbonate => 5-amino-1-(5-phospho-D-ribosyl)imidazole-4-carboxylate + ADP + proton + hydrogenphosphate  (cytoplasm)
   Genes: 754252.3.733_15.peg

11. phosphoribosylaminoimidazolesuccinocarboxamide synthase, EC 6.3.2.6
   5-amino-1-(5-phospho-D-ribosyl)imidazole-4-carboxylate + L-aspartate + ATP => (S)-2-[5-Amino-1-(5-phospho-D-ribosyl)imidazole-4-carboxamido]succinate + ADP + proton + hydrogenphosphate  (cytoplasm)
   Genes: 754252.3.408_10.peg

Subsystem: Purine synthesis